MCF7_ecModel_deletions_AcCoA (SysBioChalmers/EnzymeConstrained_humanModels): Bile acid recycling
Organism: Homo sapiens
8 reactions and 9 genes.

reaction | equation | compartment | EC | gene rule | PMID
HMR_1868 | ATP [cytosol] + glycocholate [cytosol] + H2O [cytosol] => ADP [cytosol] + glycocholate [extracellular] + Pi [cytosol] | several | - | ABCC3 or ABCC4 | -
HMR_1870 | ATP [cytosol] + H2O [cytosol] + taurocholate [cytosol] => ADP [cytosol] + Pi [cytosol] + taurocholate [extracellular] | several | - | ABCC3 or ABCC4 | -
HMR_1896 | ATP [cytosol] + bilirubin-bisglucuronoside [cytosol] + H2O [cytosol] => ADP [cytosol] + bilirubin-bisglucuronoside [extracellular] + Pi [cytosol] | several | - | ABCC2 or ABCC1 | -
HMR_1867 | glycochenodeoxycholate [extracellular] + 2 Na+ [extracellular] => glycochenodeoxycholate [cytosol] + 2 Na+ [cytosol] | several | - | SLC10A1 or SLC10A2 | -
HMR_1874 | ATP [cytosol] + glycochenodeoxycholate [cytosol] + H2O [cytosol] => ADP [cytosol] + glycochenodeoxycholate [extracellular] + Pi [cytosol] | several | - | ABCC3 or ABCC4 | -
HMR_1872 | ATP [cytosol] + H2O [cytosol] + taurochenodeoxycholate [cytosol] => ADP [cytosol] + Pi [cytosol] + taurochenodeoxycholate [extracellular] | several | - | ABCC1 or ABCC3 or ABCC4 | -
HMR_1879 | GSH [cytosol] + HCO3- [cytosol] + taurochenodeoxycholate [extracellular] => GSH [extracellular] + HCO3- [extracellular] + taurochenodeoxycholate [cytosol] | several | - | SLC7A9 or SLCO1A2 or SLCO1B3 | -
HMR_1879_REV: (reversible) | GSH [extracellular] + HCO3- [extracellular] + taurochenodeoxycholate [cytosol] => GSH [cytosol] + HCO3- [cytosol] + taurochenodeoxycholate [extracellular] | several | - | SLC7A9 or SLCO1A2 or SLCO1B3 | -

Genes: SLC10A1, SLC10A2, ABCC3, ABCC4, ABCC1, SLC7A9, SLCO1A2, SLCO1B3, ABCC2